One subsystem of model (SysBioChalmers/EnzymeConstrained_humanModels), a genome-scale metabolic model of Homo sapiens: 15 reactions and 11 genes.

- LacCer pool + UDP-N-acetylglucosamine => H+ + lc3Cer + UDP in the cytosol. Lactosylceramide 1, 3-N-Acetyl-Beta-D-Glucosaminyltransferase (EC 2.4.1.206), encoded by B3GNT5.
- lc3Cer + UDP-galactose => H+ + paragloboside + UDP in the cytosol. HMR 0875 (EC 2.4.1.-), encoded by B4GALT1 or B4GALT2 or B4GALT4 or B4GALT3.
- CMP-N-acetylneuraminate + paragloboside => CMP + H+ + sialyl-3-paragloboside in the cytosol. Neolactotetraosylceramide Alpha-2, 3-Sialyltransferase (EC 2.4.99.10), encoded by ST3GAL6.
- GDP-L-fucose + sialyl-3-paragloboside => GDP + H+ + IV3NeuAc,III3Fuc-nLc4Cer in the cytosol. 4-Galactosyl-N-Acetylglucosaminide 3-Alpha-L-Fucosyltransferase (EC 2.4.1.152, 2.4.1.-), encoded by FUT4.
- paragloboside + UDP-N-acetylglucosamine => H+ + nLc5Cer + UDP in the cytosol. N-Acetyllactosaminide Beta-1, 3-N-Acetylglucosaminyltransferase (EC 2.4.1.149, 2.4.1.-), encoded by B3GNT2 or B4GAT1.
- nLc5Cer + UDP-galactose => H+ + nLc6Cer + UDP in the cytosol. HMR 0890 (EC 2.4.1.-), encoded by B4GALT1 or B4GALT2 or B4GALT4 or B4GALT3.
- nLc6Cer + UDP-N-acetylglucosamine => H+ + nLc7Cer + UDP in the cytosol. HMR_0891 (EC 2.4.1.149, 2.4.1.-), encoded by B3GNT2 or B4GAT1.
- nLc7Cer + UDP-galactose => H+ + nLc8Cer + UDP in the cytosol. HMR_0892 (EC 2.4.1.-), encoded by B3GNT3.
- GDP-L-fucose + nLc8Cer => G00084 + GDP in the cytosol. HMR_0893 (EC 2.4.1.152, 2.4.1.65, 2.4.1.-), encoded by FUT4.
- G00084 + GDP-L-fucose => G00085 + GDP in the cytosol. HMR_0894 (EC 2.4.1.152, 2.4.1.65, 2.4.1.-), encoded by FUT4.
- G00085 + GDP-L-fucose => G00086 + GDP in the cytosol. HMR_0895 (EC 2.4.1.152, 2.4.1.65, 2.4.1.-), encoded by FUT4.
- nLc6Cer + UDP-N-acetylglucosamine => G00077 + H+ + UDP in the cytosol. HMR 0906 (EC 2.4.1.150), encoded by GCNT2.
- CMP-N-acetylneuraminate + nLc6Cer => CMP + H+ + VI3NeuAc-nLc6Cer in the cytosol. HMR 0910 (EC 2.4.99.10), encoded by ST3GAL6.
- GDP-L-fucose + nLc6Cer => GDP + H+ + III3Fuc-nLc6Cer in the cytosol. 4-Galactosyl-N-Acetylglucosaminide 3-Alpha-L-Fucosyltransferase (EC 2.4.1.152, 2.4.1.65, 2.4.1.-), encoded by FUT4.
- sphingosine + UDP-galactose <=> H+ + psychosine + UDP in the cytosol. UDP-Alpha-D-Galactose:Sphingosine 1-Beta-Galactosyltransferase (EC 2.4.1.23), no gene assigned.

Genes: B3GNT5, B4GALT1, B4GALT2, B4GALT4, B4GALT3, ST3GAL6, FUT4, B3GNT2, B4GAT1, B3GNT3, GCNT2

Subsystem: Glycosphingolipid biosynthesis-lacto and neolacto series